O-Antigen nucleotide sugar biosynthesis - Coxiella burnetii CbuK_Q154
KEGG pathway cbc00541
Organism: Coxiella burnetii CbuK_Q154 (Prokaryotes > Bacteria > other Gammaproteobacteria > Coxiella)
The steps and any description are KEGG's general ones. This genome's genes are matched to them by orthology.
Class: Metabolism > Glycan biosynthesis and metabolism

CMP-KDO biosynthesis, ribulose-5P => CMP-KDO (module M00063, complete in this genome)
1) D-Ribulose 5-phosphate <=> D-Arabinose 5-phosphate. D-Arabinose 5-phosphate <=> D-Ribulose 5-phosphate (R01530, EC 5.3.1.13). Catalysed by arabinose-5-phosphate isomerase: kdsD (CbuK_1505).
2) D-Arabinose 5-phosphate => 3-Deoxy-D-manno-octulosonate 8-phosphate. 3-Deoxy-D-manno-octulosonate 8-phosphate + Orthophosphate <=> Phosphoenolpyruvate + D-Arabinose 5-phosphate + H2O (R03254, EC 2.5.1.55). Catalysed by 2-dehydro-3-deoxyphosphooctonate aldolase (KDO 8-P synthase): kdsA (CbuK_0335).
3) 3-Deoxy-D-manno-octulosonate 8-phosphate => 3-Deoxy-D-manno-octulosonate. 3-Deoxy-D-manno-octulosonate 8-phosphate + H2O <=> 3-Deoxy-D-manno-octulosonate + Orthophosphate (R03350, EC 3.1.3.45). Catalysed by 3-deoxy-D-manno-octulosonate 8-phosphate phosphatase (KDO 8-P phosphatase): CbuK_1506.
4) 3-Deoxy-D-manno-octulosonate => CMP-3-deoxy-D-manno-octulosonate. CTP + 3-Deoxy-D-manno-octulosonate <=> Diphosphate + CMP-3-deoxy-D-manno-octulosonate (R03351, EC 2.7.7.38). Catalysed by 3-deoxy-manno-octulosonate cytidylyltransferase (CMP-KDO synthetase): kdsB (CbuK_1381).

GDP-L-Fuc biosynthesis, GDP-Man => GDP-L-Fuc (module M01016, complete in this genome)
1) GDP-mannose => GDP-4-dehydro-6-deoxy-D-mannose. GDP-mannose <=> GDP-4-dehydro-6-deoxy-D-mannose + H2O (R00888, EC 4.2.1.47). Catalysed by GDPmannose 4,6-dehydratase: gmd (CbuK_1565).
2) GDP-4-dehydro-6-deoxy-D-mannose => GDP-L-fucose. GDP-L-fucose + NADP+ <=> GDP-4-dehydro-6-deoxy-D-mannose + NADPH + H+ (R05692, EC 1.1.1.271). Catalysed by GDP-L-fucose synthase: wcaG (CbuK_1566).

ADP-LDmanHep biosynthesis, sedoheptulose-7P => ADP-LDmanHep (module M00064, partly present)
1) Sedoheptulose 7-phosphate <=> D-glycero-beta-D-manno-Heptose 7-phosphate (R05645, EC 5.3.1.28). Catalysed by D-sedoheptulose 7-phosphate isomerase: gmhA (CbuK_0264), CbuK_1581.
2) D-glycero-beta-D-manno-Heptose 7-phosphate => D-glycero-beta-D-manno-Heptose 1,7-bisphosphate. ATP + D-glycero-beta-D-manno-Heptose 7-phosphate <=> ADP + D-glycero-beta-D-manno-Heptose 1,7-bisphosphate (R05646, EC 2.7.1.167). Catalysed by D-beta-D-heptose 7-phosphate kinase / D-beta-D-heptose 1-phosphate adenosyltransferase: rfaE (CbuK_0354).
3) D-glycero-beta-D-manno-Heptose 1,7-bisphosphate => D-glycero-beta-D-manno-Heptose 1-phosphate. D-glycero-beta-D-manno-Heptose 1,7-bisphosphate + H2O <=> D-glycero-beta-D-manno-Heptose 1-phosphate + Orthophosphate (R05647, EC 3.1.3.82). Catalysed by D-glycero-D-manno-heptose 1,7-bisphosphate phosphatase: CbuK_1582, CbuK_2046.
4) D-glycero-beta-D-manno-Heptose 1-phosphate => ADP-D-glycero-beta-D-manno-heptose. ATP + D-glycero-beta-D-manno-Heptose 1-phosphate <=> Diphosphate + ADP-D-glycero-beta-D-manno-heptose (R05644, EC 2.7.7.70). Catalysed by D-beta-D-heptose 7-phosphate kinase / D-beta-D-heptose 1-phosphate adenosyltransferase: rfaE.
5) ADP-D-glycero-beta-D-manno-heptose => ADP-L-glycero-beta-D-manno-heptose. Reaction R05176. No gene is listed for this step.

UDP-ManNAc3NAcA biosynthesis, UDP-GlcNAc => UDP-ManNAc3NAcA (module M01035, partly present)
1) UDP-N-acetyl-alpha-D-glucosamine => UDP-N-acetyl-2-amino-2-deoxy-D-glucuronate. UDP-N-acetyl-alpha-D-glucosamine + 2 NAD+ + H2O <=> UDP-N-acetyl-2-amino-2-deoxy-D-glucuronate + 2 NADH + 2 H+ (R00421, EC 1.1.1.136). Catalysed by UDP-N-acetyl-D-glucosamine/UDP-N-acetyl-D-galactosamine dehydrogenase: CbuK_0713.
2) UDP-N-acetyl-2-amino-2-deoxy-D-glucuronate => UDP-2-acetamido-2-deoxy-alpha-D-ribo-hex-3-uluronate. Reaction R10140. No gene is listed for this step.
3) UDP-2-acetamido-2-deoxy-alpha-D-ribo-hex-3-uluronate => UDP-2-acetamido-3-amino-2,3-dideoxy-alpha-D-glucuronate. UDP-2-acetamido-2-deoxy-alpha-D-ribo-hex-3-uluronate + L-Glutamate <=> UDP-2-acetamido-3-amino-2,3-dideoxy-alpha-D-glucuronate + 2-Oxoglutarate (R10141, EC 2.6.1.98). Catalysed by UDP-2-acetamido-2-deoxy-ribo-hexuluronate aminotransferase: CbuK_0693.
4) UDP-2-acetamido-3-amino-2,3-dideoxy-alpha-D-glucuronate => UDP-2,3-diacetamido-2,3-dideoxy-alpha-D-glucuronate. Acetyl-CoA + UDP-2-acetamido-3-amino-2,3-dideoxy-alpha-D-glucuronate <=> CoA + UDP-2,3-diacetamido-2,3-dideoxy-alpha-D-glucuronate (R10100, EC 2.3.1.201). Catalysed by UDP-2-acetamido-3-amino-2,3-dideoxy-glucuronate N-acetyltransferase: CbuK_0696.
5) UDP-2,3-diacetamido-2,3-dideoxy-alpha-D-glucuronate <=> UDP-2,3-diacetamido-2,3-dideoxy-alpha-D-mannuronate (R09600, EC 5.1.3.23). Catalysed by UDP-GlcNAc3NAcA epimerase: wecB (CbuK_0710).

GDP-DDmanHep biosynthesis, sedoheptulose-7P => GDP-DDmanHep (module M01028, partly present)
1) Sedoheptulose 7-phosphate <=> D-glycero-alpha-D-manno-Heptose 7-phosphate (R09769, EC 5.3.1.28). Catalysed by D-sedoheptulose 7-phosphate isomerase: gmhA, CbuK_1581.
2) D-glycero-alpha-D-manno-Heptose 7-phosphate => D-glycero-alpha-D-manno-Heptose 1,7-bisphosphate. Reaction R09770. No gene is listed for this step.
3) D-glycero-alpha-D-manno-Heptose 1,7-bisphosphate => D-glycero-alpha-D-manno-Heptose 1-phosphate. D-glycero-alpha-D-manno-Heptose 1,7-bisphosphate + H2O <=> D-glycero-alpha-D-manno-Heptose 1-phosphate + Orthophosphate (R09771, EC 3.1.3.83). Catalysed by D-glycero-D-manno-heptose 1,7-bisphosphate phosphatase: CbuK_1582, CbuK_2046.
4) D-glycero-alpha-D-manno-Heptose 1-phosphate => GDP-D-glycero-alpha-D-manno-heptose. Reaction R09772. No gene is listed for this step.

dTDP-6-deoxy-L-Tal biosynthesis, Glc-1P => dTDP-6-deoxy-L-Tal (module M01022, partly present)
1) D-Glucose 1-phosphate => dTDP-glucose. dTTP + D-Glucose 1-phosphate <=> Diphosphate + dTDP-glucose (R02328, EC 2.7.7.24). Catalysed by glucose-1-phosphate thymidylyltransferase: rfbA.1 (CbuK_0130).
2) dTDP-glucose => dTDP-4-oxo-6-deoxy-D-glucose. Reaction R06513. No gene is listed for this step.
3) dTDP-4-oxo-6-deoxy-D-glucose <=> dTDP-4-dehydro-beta-L-rhamnose (R06514, EC 5.1.3.13). Catalysed by dTDP-4-dehydrorhamnose 3,5-epimerase: rfbC (CbuK_0134).
4) dTDP-4-dehydro-beta-L-rhamnose => dTDP-6-deoxy-beta-L-talose. Reaction R10190 or R02776. No gene is listed for this step.

Further reactions
- UDP-glucose => UDP-glucuronate. UDP-glucose + H2O + 2 NAD+ <=> UDP-glucuronate + 2 NADH + 2 H+ (R00286, EC 1.1.1.22). Catalysed by UDPglucose 6-dehydrogenase: ugd (CbuK_0714), CbuK_1575.
- UDP-N-acetyl-D-galactosamine => UDP-N-acetyl-D-galactosaminuronic acid. UDP-N-acetyl-D-galactosamine + 2 NAD+ + H2O <=> UDP-N-acetyl-D-galactosaminuronic acid + 2 NADH + 2 H+ (R06894, EC 1.1.1.-). Catalysed by UDP-N-acetyl-D-glucosamine/UDP-N-acetyl-D-galactosamine dehydrogenase: CbuK_0713.
- D-Mannose 1-phosphate <=> GDP-mannose. GTP + D-Mannose 1-phosphate <=> Diphosphate + GDP-mannose (R00885, EC 2.7.7.13). Catalysed by mannose-1-phosphate guanylyltransferase / mannose-6-phosphate isomerase: rfbA.2 (CbuK_1584).
- D-Glucose 1-phosphate <=> UDP-glucose. UTP + D-Glucose 1-phosphate <=> Diphosphate + UDP-glucose (R00289, EC 2.7.7.9). Catalysed by UTP--glucose-1-phosphate uridylyltransferase: galU (CbuK_0717).
- N-Acetyl-alpha-D-glucosamine 1-phosphate => UDP-N-acetyl-alpha-D-glucosamine. UTP + N-Acetyl-alpha-D-glucosamine 1-phosphate <=> Diphosphate + UDP-N-acetyl-alpha-D-glucosamine (R00416, EC 2.7.7.23). Catalysed by bifunctional UDP-N-acetylglucosamine pyrophosphorylase / glucosamine-1-phosphate N-acetyltransferase: glmU (CbuK_0055).

Modules complete in this genome
- CMP-KDO biosynthesis, ribulose-5P => CMP-KDO (M00063)
- GDP-L-Fuc biosynthesis, GDP-Man => GDP-L-Fuc (M01016)
- GDP-D-Rha4N biosynthesis, Fru-6P => GDP-D-Rha4N (M01006)
